AGORA2 Enterococcus faecium 7430166 3: genome-scale metabolic model of Enterococcus faecium 7430166 3 (version 2.01)
AGORA2 reconstructs the metabolism of human-associated microbes: drafts from KBase/ModelSEED refined with the DEMETER pipeline (Heinken et al. 2023, PMID 36658342).

The model has 1064 reactions, 936 metabolites and 712 genes. Metabolites by compartment: cytosol 786, extracellular space 150.

Subsystems (reactions, genes):
- Exchange/demand reaction: 163, 114
- Transport, extracellular: 155, 171
- Glycerophospholipid metabolism: 112, 20
- Fatty acid synthesis: 101, 6
- Cell wall biosynthesis: 57, 25
- Nucleotide interconversion: 57, 31
- Glycolysis/gluconeogenesis: 29, 37
- Pentose phosphate pathway: 24, 22
- Pyrimidine synthesis: 22, 16
- Ubiquinone and other terpenoid-quinone biosynthesis: 19, 2
- Pyruvate metabolism: 18, 19
- Peptide metabolism: 18, 3
- Methionine and cysteine metabolism: 12, 18
- Terpenoid backbone biosynthesis: 12, 5
- Arginine and proline metabolism: 11, 11
- Aminosugar metabolism: 11, 10
- Purine synthesis: 11, 12
- Phenylalanine metabolism: 11, 13
- Folate metabolism: 11, 12
- Starch and sucrose metabolism: 10, 10
- NAD metabolism: 10, 8
- Pentose and glucuronate interconversions: 9, 8
- CoA synthesis: 9, 10
- Fructose and mannose metabolism: 9, 9
- Plant polysaccharide degradation: 8, 4
- Glycine, serine, alanine, and threonine metabolism: 8, 8
- Lysine metabolism: 7, 6
- Purine catabolism: 7, 6
- Valine, leucine, and isoleucine metabolism: 7, 4
- Pyrimidine catabolism: 7, 6
- Citric acid cycle: 7, 6
- Galactose metabolism: 7, 9
- Vitamin B12 metabolism: 6, 0
- Alanine and aspartate metabolism: 6, 8
- Glutamate metabolism: 6, 6
- Reactions with no subsystem: 6, 6
- Tyrosine metabolism: 5, 8
- Glutathione metabolism: 5, 6
- Squalene and cholesterol synthesis: 5, 5
- Thiamine metabolism: 5, 6
- Propanoate metabolism: 4, 4
- Nucleotide salvage pathway: 4, 4
- Drug metabolism: 4, 2
- Cholesterol metabolism: 4, 4
- Vitamin B6 metabolism: 4, 5
- Vitamin B2 metabolism: 4, 6
- Bile acid metabolism: 4, 3
- Inositol phosphate metabolism: 3, 1
- Benzoate degradation: 2, 2
- Butanoate metabolism: 2, 1
- Fatty acid oxidation: 2, 4
- Nucleotide sugar metabolism: 2, 3
- Urea cycle: 2, 1
- Others: 2, 5
- ROS detoxification: 2, 2
- Glyoxylate and dicarboxylate metabolism: 2, 1
- Phosphonate and phosphinate metabolism: 1, 1
- Biotin metabolism: 1, 3
- Heme synthesis: 1, 1
- Heparan sulfate degradation: 1, 2
- tRNA Charging: 1, 1
- Miscellaneous: 1, 0
- Selenoamino acid metabolism: 1, 1
- Biosynthesis of siderophore group nonribosomal peptides: 1, 2
- Aminophosphonate metabolism: 1, 1
- Oxidative phosphorylation: 1, 1
- Lipoate metabolism: 1, 1
- Lipopolysaccharide biosynthesis: 1, 1
- Sulfur metabolism: 1, 2
- Unassigned: 1, 3